FNEB7-bin-1_model_KBase_model (celawson87/reverseEcology): Reactions with no subsystem (part 1 of 2)
Organism: an organism or community that the file does not name
241 reactions and 199 genes.

- ATP + CoA + fa6 -> PPi + AMP + fa6coa in the cytosol_0. FACOAL160(ISO) (EC 6.2.1.3), encoded by FNEB7-bin-1.genome.CDS.1808.
- fa6coa + 1-isohexadecanoyl-sn-glycerol 3-phosphate -> CoA + H+ + 1,2-diisohexadecanoyl-sn-glycerol 3-phosphate in the cytosol_0. isohexadecanoyl-1-acylglycerol-3-phosphate O-acyltransferase (EC 2.3.1.51), encoded by FNEB7-bin-1.genome.CDS.1834 or FNEB7-bin-1.genome.CDS.1811 or FNEB7-bin-1.genome.CDS.1757.
- CTP + 1,2-diisohexadecanoyl-sn-glycerol 3-phosphate <-> PPi + H+ + CDP-1,2-diisohexadecanoylglycerol in the cytosol_0. isohexadecanoyl-phosphatidate cytidylyltransferase (EC 2.7.7.41), encoded by FNEB7-bin-1.genome.CDS.1660.
- Glycerol-3-phosphate + CDP-1,2-diisohexadecanoylglycerol <-> CMP + Diisohexadecanoylphosphatidylglycerophosphate in the cytosol_0. isohexadecanoyl-CDPdiacylglycerol:sn-glycerol-3-phosphate 3-phosphatidyltransferase (EC 2.7.8.5), encoded by FNEB7-bin-1.genome.CDS.1963 or FNEB7-bin-1.genome.CDS.1883 or FNEB7-bin-1.genome.CDS.1635.
- CoA + 2 H+ + 14-methyl-pentadecanoyl-ACP <-> fa6coa + ACP in the cytosol_0. 14-methyl-pentadecanoyl-ACP:[acyl-carrier-protein] transferase (EC 2.3.1.0), encoded by FNEB7-bin-1.genome.CDS.2366.
- CoA + Myristoyl-ACP <-> Myristoyl-CoA + ACP in the cytosol_0. Acyl carrier protein acetyltransferase, encoded by FNEB7-bin-1.genome.CDS.2366.
- H+ + Myristoyl-CoA + 1-tetradecanoyl-sn-glycerol 3-phosphate -> CoA + 1,2-ditetradecanoyl-sn-glycerol 3-phosphate in the cytosol_0. myristoyl-1-acylglycerol-3-phosphate O-acyltransferase (EC 2.3.1.51), encoded by FNEB7-bin-1.genome.CDS.1834 or FNEB7-bin-1.genome.CDS.1757 or FNEB7-bin-1.genome.CDS.1811.
- CTP + 1,2-ditetradecanoyl-sn-glycerol 3-phosphate <-> PPi + H+ + CDP-1,2-ditetradecanoylglycerol in the cytosol_0. CDP-diacylglycerol synthetase (n-C14:0) (EC 2.7.7.41), encoded by FNEB7-bin-1.genome.CDS.1660.
- Glycerol-3-phosphate + CDP-1,2-ditetradecanoylglycerol <-> CMP + Phosphatidylglycerophosphate ditetradecanoyl in the cytosol_0. Phosphatidylglycerol synthase (n-C14:0) (EC 2.7.8.5), encoded by FNEB7-bin-1.genome.CDS.1963 or FNEB7-bin-1.genome.CDS.1883 or FNEB7-bin-1.genome.CDS.1635.
- CoA + H+ + Octodecanoyl-ACP <-> strcoa + ACP in the cytosol_0. stearyl-ACP:[acyl-carrier-protein] transferase (EC 2.3.1.3), encoded by FNEB7-bin-1.genome.CDS.2366.
- H+ + strcoa + 1-octadecanoyl-sn-glycerol 3-phosphate -> CoA + 1,2-dioctadecanoyl-sn-glycerol 3-phosphate in the cytosol_0. stearoyl-1-acylglycerol-3-phosphate O-acyltransferase (EC 2.3.1.51), encoded by FNEB7-bin-1.genome.CDS.1834 or FNEB7-bin-1.genome.CDS.1757 or FNEB7-bin-1.genome.CDS.1811.
- CTP + 1,2-dioctadecanoyl-sn-glycerol 3-phosphate <-> PPi + H+ + CDP-1,2-dioctadecanoylglycerol in the cytosol_0. CDP-diacylglycerol synthetase (n-C18:0) (EC 2.7.7.41), encoded by FNEB7-bin-1.genome.CDS.1660.
- Glycerol-3-phosphate + CDP-1,2-dioctadecanoylglycerol <-> CMP + Phosphatidylglycerophosphate dioctadecanoyl in the cytosol_0. Phosphatidylglycerol synthase (n-C18:0) (EC 2.7.8.5), encoded by FNEB7-bin-1.genome.CDS.1883 or FNEB7-bin-1.genome.CDS.1963 or FNEB7-bin-1.genome.CDS.1635.
- CoA + 2 H+ + 13-methyl-tetra-decanoyl-ACP <-> fa3coa + ACP in the cytosol_0. 13-methyl-tetra-decanoyl-ACP:[acyl-carrier-protein] transferase (EC 2.3.1.0), encoded by FNEB7-bin-1.genome.CDS.2366.
- fa3coa + 1-isopentadecanoyl-sn-glycerol 3-phosphate -> CoA + H+ + 1,2-diisopentadecanoyl-sn-glycerol 3-phosphate in the cytosol_0. isopentadecanoyl-1-acylglycerol-3-phosphate O-acyltransferase (EC 2.3.1.51), encoded by FNEB7-bin-1.genome.CDS.1757 or FNEB7-bin-1.genome.CDS.1811 or FNEB7-bin-1.genome.CDS.1834.
- CTP + 1,2-diisopentadecanoyl-sn-glycerol 3-phosphate <-> PPi + H+ + CDP-1,2-diisopentadecanoylglycerol in the cytosol_0. isopentadecanoyl-phosphatidate cytidylyltransferase (EC 2.7.7.41), encoded by FNEB7-bin-1.genome.CDS.1660.
- Glycerol-3-phosphate + CDP-1,2-diisopentadecanoylglycerol <-> CMP + Diisopentadecanoylphosphatidylglycerophosphate in the cytosol_0. isopentadecanoyl-CDPdiacylglycerol:sn-glycerol-3-phosphate 3-phosphatidyltransferase (EC 2.7.8.5), encoded by FNEB7-bin-1.genome.CDS.1883 or FNEB7-bin-1.genome.CDS.1963 or FNEB7-bin-1.genome.CDS.1635.
- 2-Methylbutyryl-CoA + ACP <-> CoA + H+ + 2-methylbutyryl-ACP in the cytosol_0. 2-methylbutanoyl-CoA:[acyl-carrier-protein] transferase (EC 2.3.1.0), encoded by FNEB7-bin-1.genome.CDS.2366.
- Malonyl-acyl-carrierprotein- + 2-methylbutyryl-ACP -> CO2 + ACP + 4-methyl-3-oxo-hexanoyl-ACP in the cytosol_0. 4-methyl-3-oxo-hexanoyl-ACP:malonyl-[acyl-carrier-protein] C-acyltransferase (decarboxylating) (EC 2.3.1.0), encoded by (FNEB7-bin-1.genome.CDS.2367) and (FNEB7-bin-1.genome.CDS.2369).
- Isobutyryl-CoA + ACP <-> CoA + H+ + isobutyryl-ACP in the cytosol_0. 2-methylpropionyl-CoA:[acyl-carrier-protein] transferase (EC 2.3.1.0), encoded by FNEB7-bin-1.genome.CDS.2366.
- Malonyl-acyl-carrierprotein- + isobutyryl-ACP -> CO2 + ACP + 4-methyl-3-oxo-pentanoyl-ACP in the cytosol_0. 2-methylpropionyl-ACP:malonyl-[acyl-carrier-protein] C-acyltransferase (decarboxylating) (EC 2.3.1.0), encoded by (FNEB7-bin-1.genome.CDS.2369) and (FNEB7-bin-1.genome.CDS.2367).
- CoA + 2 H+ + 14-methyl-hexa-decanoyl-ACP <-> fa12coa + ACP in the cytosol_0. 14-methyl-hexa-decanoyl-ACP:[acyl-carrier-protein] transferase (EC 2.3.1.0), encoded by FNEB7-bin-1.genome.CDS.2366.
- fa12coa + 1-anteisoheptadecanoyl-sn-glycerol 3-phosphate -> CoA + H+ + 1,2-dianteisoheptadecanoyl-sn-glycerol 3-phosphate in the cytosol_0. anteisoheptadecanoyl-1-acylglycerol-3-phosphate O-acyltransferase (EC 2.3.1.51), encoded by FNEB7-bin-1.genome.CDS.1834 or FNEB7-bin-1.genome.CDS.1811 or FNEB7-bin-1.genome.CDS.1757.
- CTP + 1,2-dianteisoheptadecanoyl-sn-glycerol 3-phosphate <-> PPi + H+ + CDP-1,2-dianteisoheptadecanoylglycerol in the cytosol_0. anteisoheptadecanoyl-phosphatidate cytidylyltransferase (EC 2.7.7.41), encoded by FNEB7-bin-1.genome.CDS.1660.
- Glycerol-3-phosphate + CDP-1,2-dianteisoheptadecanoylglycerol <-> CMP + Dianteisoheptadecanoylphosphatidylglycerophosphate in the cytosol_0. anteisoheptadecanoyl-CDPdiacylglycerol:sn-glycerol-3-phosphate 3-phosphatidyltransferase (EC 2.7.8.5), encoded by FNEB7-bin-1.genome.CDS.1963 or FNEB7-bin-1.genome.CDS.1883 or FNEB7-bin-1.genome.CDS.1635.
- CoA + 2 H+ + 12-methyl-tetra-decanoyl-ACP <-> fa4coa + ACP in the cytosol_0. 12-methyl-tetra-decanoyl-ACP:[acyl-carrier-protein] transferase (EC 2.3.1.0), encoded by FNEB7-bin-1.genome.CDS.2366.
- fa4coa + 1-anteisopentadecanoyl-sn-glycerol 3-phosphate -> CoA + H+ + 1,2-dianteisopentadecanoyl-sn-glycerol 3-phosphate in the cytosol_0. anteisopentadecanoyl-1-acylglycerol-3-phosphate O-acyltransferase (EC 2.3.1.51), encoded by FNEB7-bin-1.genome.CDS.1834 or FNEB7-bin-1.genome.CDS.1757 or FNEB7-bin-1.genome.CDS.1811.
- CTP + 1,2-dianteisopentadecanoyl-sn-glycerol 3-phosphate <-> PPi + H+ + CDP-1,2-dianteisopentadecanoylglycerol in the cytosol_0. anteisopentadecanoyl-phosphatidate cytidylyltransferase (EC 2.7.7.41), encoded by FNEB7-bin-1.genome.CDS.1660.
- Glycerol-3-phosphate + CDP-1,2-dianteisopentadecanoylglycerol <-> CMP + Dianteisopentadecanoylphosphatidylglycerophosphate in the cytosol_0. anteisopentadecanoyl-CDPdiacylglycerol:sn-glycerol-3-phosphate 3-phosphatidyltransferase (EC 2.7.8.5), encoded by FNEB7-bin-1.genome.CDS.1635 or FNEB7-bin-1.genome.CDS.1883 or FNEB7-bin-1.genome.CDS.1963.
- CoA + 2 H+ + 12-methyl-tridecanoyl-ACP <-> fa1coa + ACP in the cytosol_0. 12-methyl-tridecanoyl-ACP:[acyl-carrier-protein] transferase (EC 2.3.1.0), encoded by FNEB7-bin-1.genome.CDS.2366.
- fa1coa + 1-isotetradecanoyl-sn-glycerol 3-phosphate -> CoA + H+ + 1,2-diisotetradecanoyl-sn-glycerol 3-phosphate in the cytosol_0. isotetradecanoyl-1-acylglycerol-3-phosphate O-acyltransferase (EC 2.3.1.51), encoded by FNEB7-bin-1.genome.CDS.1811 or FNEB7-bin-1.genome.CDS.1757 or FNEB7-bin-1.genome.CDS.1834.
- CTP + 1,2-diisotetradecanoyl-sn-glycerol 3-phosphate <-> PPi + H+ + CDP-1,2-diisotetradecanoylglycerol in the cytosol_0. isotetradecanoyl-phosphatidate cytidylyltransferase (EC 2.7.7.41), encoded by FNEB7-bin-1.genome.CDS.1660.
- Glycerol-3-phosphate + CDP-1,2-diisotetradecanoylglycerol <-> CMP + Diisotetradecanoylphosphatidylglycerophosphate in the cytosol_0. isotetradecanoyl-CDPdiacylglycerol:sn-glycerol-3-phosphate 3-phosphatidyltransferase (EC 2.7.8.5), encoded by FNEB7-bin-1.genome.CDS.1635 or FNEB7-bin-1.genome.CDS.1883 or FNEB7-bin-1.genome.CDS.1963.
- CoA + 2 H+ + 15-methyl-hexa-decanoyl-ACP <-> fa11coa + ACP in the cytosol_0. 15-methyl-hexa-decanoyl-ACP:[acyl-carrier-protein] transferase (EC 2.3.1.0), encoded by FNEB7-bin-1.genome.CDS.2366.
- fa11coa + 1-isoheptadecanoyl-sn-glycerol 3-phosphate -> CoA + H+ + 1,2-diisoheptadecanoyl-sn-glycerol 3-phosphate in the cytosol_0. isoheptadecanoyl-1-acylglycerol-3-phosphate O-acyltransferase (EC 2.3.1.51), encoded by FNEB7-bin-1.genome.CDS.1811 or FNEB7-bin-1.genome.CDS.1757 or FNEB7-bin-1.genome.CDS.1834.
- CTP + 1,2-diisoheptadecanoyl-sn-glycerol 3-phosphate <-> PPi + H+ + CDP-1,2-diisoheptadecanoylglycerol in the cytosol_0. isoheptadecanoyl-phosphatidate cytidylyltransferase (EC 2.7.7.41), encoded by FNEB7-bin-1.genome.CDS.1660.
- Glycerol-3-phosphate + CDP-1,2-diisoheptadecanoylglycerol <-> CMP + Diisoheptadecanoylphosphatidylglycerophosphate in the cytosol_0. isoheptadecanoyl-CDPdiacylglycerol:sn-glycerol-3-phosphate 3-phosphatidyltransferase (EC 2.7.8.5), encoded by FNEB7-bin-1.genome.CDS.1635 or FNEB7-bin-1.genome.CDS.1963 or FNEB7-bin-1.genome.CDS.1883.
- Isovaleryl-CoA + ACP <-> CoA + H+ + isovaleryl-ACP in the cytosol_0. 3-methylbutanoyl-CoA:[acyl-carrier-protein] transferase (EC 2.3.1.0), encoded by FNEB7-bin-1.genome.CDS.2366.
- Malonyl-acyl-carrierprotein- + isovaleryl-ACP -> CO2 + ACP + 5-methyl-3-oxo-hexanoyl-ACP in the cytosol_0. 3-methylbutanoyl-ACP:malonyl-[acyl-carrier-protein] C-acyltransferase (decarboxylating) (EC 2.3.1.0), encoded by (FNEB7-bin-1.genome.CDS.2369) and (FNEB7-bin-1.genome.CDS.2367).
- 0.00793966 fe3 + 0.0134367 dATP + 0.00180606 Peptidoglycan polymer (n subunits) + 0.00180606 Anteisoheptadecanoyllipoteichoic acid (n=24), linked, D-alanine substituted + 0.00793966 S-Adenosyl-L-methionine + 0.00793966 NAD + 0.00793966 10-Formyltetrahydrofolate + 0.216753 L-Serine + 0.00793966 5-Methyltetrahydrofolate + 0.409331 Glycine + 0.00793966 Putrescine + 0.261005 L-Glutamate + 0.0544956 L-Tryptophan + 0.00858713 Stearoylcardiolipin (B. subtilis) + 0.0819482 L-Histidine + 0.113498 L-Methionine + 0.00180606 Stearoyllipoteichoic acid (n=24), linked, unsubstituted + 0.0134367 TTP + 0.00793966 Siroheme + 0.00793966 Sulfate + 0.00180606 tcam + 0.00793966 Mg + 0.161028 L-Proline + 0.00793966 TPP + 0.00180606 Isoheptadecanoyllipoteichoic acid (n=24), linked, unsubstituted + 0.00793966 Mn2+ + 0.00858713 Anteisoheptadecanoylcardiolipin (B. subtilis) + 0.0134367 dGTP + 0.00858713 phosphatidylethanolamine dioctadecanoyl + 0.056954 L-Cysteine + 0.00858713 Diisoheptadecanoylphosphatidylglycerol + 0.00793966 Fe2+ + 0.307716 L-Valine + 0.11104 L-Tyrosine + RNA transcription + 0.0134367 dCTP + 0.00793966 Menaquinone 8 + 0.00793966 ACP + 0.00793966 Spermidine + 0.00793966 CoA + 0.270429 L-Isoleucine + 0.00793966 Calomide + 0.148326 L-Aspartate + 0.323695 L-Lysine + 0.00793966 Zn2+ + 0.00793966 GSH + 0.00180606 Stearoyllipoteichoic acid (n=24), linked, glucose substituted + 0.00180606 Stearoyllipoteichoic acid (n=24), linked, D-alanine substituted + 0.0424026 GTP + 0.00793966 Tetrahydrofolate + 41.2914 ATP + 0.186842 L-Threonine + 0.00793966 Cu2+ + Protein biosynthesis + 0.00793966 Heme + 0.0261242 CTP + 0.00180606 glycerol teichoic acid (n=45), linked, D-ala substituted + 41.257 H+ + 0.00180606 Bactoprenyl diphosphate + 0.34746 L-Leucine + 0.00180606 Anteisoheptadecanoyllipoteichoic acid (n=24), linked, unsubstituted + 0.176189 L-Phenylalanine + 0.00180606 Isoheptadecanoyllipoteichoic acid (n=24), linked, glucose substituted + 0.00793966 Co2+ + 0.00793966 Riboflavin + 0.00180606 Isoheptadecanoyllipoteichoic acid (n=24), linked, D-alanine substituted + 0.00180606 Stearoyllipoteichoic acid (n=24), linked, N-acetyl-D-glucosamine + 0.261005 L-Glutamine + 0.267561 L-Alanine + DNA replication + 0.00793966 K+ + 0.00858713 Phosphatidylglycerol dioctadecanoyl + 0.00793966 NADP + 0.00858713 Isoheptadecanoylcardiolipin (B. subtilis) + 0.00793966 FAD + 0.00180606 glycerol teichoic acid (n=45), linked, unsubstituted + 0.00180606 Anteisoheptadecanoyllipoteichoic acid (n=24), linked, N-acetyl-D-glucosamine + 0.00793966 Ubiquinone-8 + 0.00858713 Diisoheptadecanoylphosphatidylethanolamine + 0.00793966 Ca2+ + 0.00793966 Pyridoxal phosphate + 0.148326 L-Asparagine + 0.0282247 UTP + 0.00858713 Dianteisoheptadecanoylphosphatidylethanolamine + 0.00180606 glycerol teichoic acid (n=45), linked, glucose substituted + 0.193398 L-Arginine + 0.00793966 2-Demethylmenaquinone 8 + 0.00858713 Dianteisoheptadecanoylphosphatidylglycerol + 0.00793966 Cl- + 0.00180606 Anteisoheptadecanoyllipoteichoic acid (n=24), linked, glucose substituted + 0.00180606 Isoheptadecanoyllipoteichoic acid (n=24), linked, N-acetyl-D-glucosamine -> 0.00722423 Peptidoglycan polymer (n-1 subunits) + 0.00793966 apo-ACP + 41.257 ADP + 0.00793966 Cobinamide + 45.354 H2O + 0.00793966 Dimethylbenzimidazole + 0.184893 PPi + 41.2491 Phosphate + Biomass in the cytosol_0. GramPositiveBiomass auto biomass, no gene assigned.
- Undecaprenyl-diphospho-N-acetylmuramoyl--N-acetylglucosamine-L-ala-D-glu-meso-2-6-diaminopimeloyl-D-ala-D-ala + Peptidoglycan polymer (n-1 subunits) <-> Bactoprenyl diphosphate + Peptidoglycan polymer (n subunits) in the cytosol_0. Peptidoglycan subunit synthesis, encoded by FNEB7-bin-1.genome.CDS.66.
- NADPH + H+ + 5-methyl-3-oxo-hexanoyl-ACP <-> NADP + 5-methyl-3-hydroxy-hexanoyl-ACP in the cytosol_0. 5-methyl-3-oxo-hexanoyl-ACP:NADP+ oxidoreductase (EC 1.1.1.0), encoded by FNEB7-bin-1.genome.CDS.1735 or FNEB7-bin-1.genome.CDS.2131 or FNEB7-bin-1.genome.CDS.2456.
- NADPH + H+ + 4-methyl-3-oxo-pentanoyl-ACP <-> NADP + 4-methyl-3-hydroxy-pentanoyl-ACP in the cytosol_0. 4-methyl-3-oxo-pentanoyl-ACP:NADP+ oxidoreductase (EC 1.1.1.0), encoded by FNEB7-bin-1.genome.CDS.1735 or FNEB7-bin-1.genome.CDS.2456 or FNEB7-bin-1.genome.CDS.2131.
- NADPH + H+ + 4-methyl-3-oxo-hexanoyl-ACP <-> NADP + 4-methyl-3-hydroxy-hexanoyl-ACP in the cytosol_0. 4-methyl-3-oxo-hexanoyl-ACP:NADP+ oxidoreductase (EC 1.1.1.0), encoded by FNEB7-bin-1.genome.CDS.2131 or FNEB7-bin-1.genome.CDS.2456 or FNEB7-bin-1.genome.CDS.1735.
- NADH + H+ + 7-methyl-trans-oct-2-enoyl-ACP -> NAD + 7-methyl-octanoyl-ACP in the cytosol_0. 7-methyl-trans-oct-2-enoyl-ACP:NAD+ oxidoreductase (A-specific) (EC 1.3.1.0), encoded by FNEB7-bin-1.genome.CDS.2457.
- Malonyl-acyl-carrierprotein- + 7-methyl-octanoyl-ACP -> CO2 + ACP + 9-methyl-3-oxo-decanoyl-ACP in the cytosol_0. 7-methyl-octanoyl-ACP:malonyl-[acyl-carrier-protein] C-acyltransferase (decarboxylating) (EC 2.3.1.0), encoded by (FNEB7-bin-1.genome.CDS.2367) and (FNEB7-bin-1.genome.CDS.2369).
- NADPH + H+ + 9-methyl-3-oxo-decanoyl-ACP <-> NADP + 9-methyl-3-hydroxy-decanoyl-ACP in the cytosol_0. 9-methyl-3-oxo-decanoyl-ACP:NADP+ oxidoreductase (EC 1.1.1.0), encoded by FNEB7-bin-1.genome.CDS.2456 or FNEB7-bin-1.genome.CDS.2131 or FNEB7-bin-1.genome.CDS.1735.
- 24 UDP-N-acetylglucosamine + Anteisoheptadecanoyllipoteichoic acid (n=24), linked, unsubstituted <-> 24 UDP + Anteisoheptadecanoyllipoteichoic acid (n=24), linked, N-acetyl-D-glucosamine in the cytosol_0. anteisoheptadecanoyl-lipoteichoic acid synthesis (n=24), linked, N-acetylglucosamine substituted (EC 2.7.8.-), encoded by FNEB7-bin-1.genome.CDS.1620.
- Citrate <-> Isocitrate in the cytosol_0. citrate hydroxymutase (EC 4.2.1.3), encoded by FNEB7-bin-1.genome.CDS.1798.
- -> DNA replication in the cytosol_0. DNA replication, encoded by (FNEB7-bin-1.genome.CDS.1969) and (FNEB7-bin-1.genome.CDS.1530) and (FNEB7-bin-1.genome.CDS.1778) and (FNEB7-bin-1.genome.CDS.1534) and (FNEB7-bin-1.genome.CDS.2832 or FNEB7-bin-1.genome.CDS.2626) and (FNEB7-bin-1.genome.CDS.1546) and (FNEB7-bin-1.genome.CDS.1529) and (FNEB7-bin-1.genome.CDS.1507) and (FNEB7-bin-1.genome.CDS.2360) and (FNEB7-bin-1.genome.CDS.1718) and (FNEB7-bin-1.genome.CDS.2873) and (FNEB7-bin-1.genome.CDS.1533) and (FNEB7-bin-1.genome.CDS.2872) and (FNEB7-bin-1.genome.CDS.2118) and (FNEB7-bin-1.genome.CDS.2223) and (FNEB7-bin-1.genome.CDS.1544) and (FNEB7-bin-1.genome.CDS.1968).
- H2O + gly-asp-L <-> Glycine + L-Aspartate in the cytosol_0. aminopeptidase (EC 3.4.13.18), encoded by ((FNEB7-bin-1.genome.CDS.2539)) or ((FNEB7-bin-1.genome.CDS.1841 or FNEB7-bin-1.genome.CDS.2249)) or ((FNEB7-bin-1.genome.CDS.1699)).
- H2O + Gly-Phe <-> Glycine + L-Phenylalanine in the cytosol_0. Gly-Phe aminopeptidase (EC 3.4.11.2), encoded by ((FNEB7-bin-1.genome.CDS.2539)) or ((FNEB7-bin-1.genome.CDS.2249 or FNEB7-bin-1.genome.CDS.1841)) or ((FNEB7-bin-1.genome.CDS.1699)).
- H2O + L-alanylglycine <-> Glycine + L-Alanine in the cytosol_0. aminopeptidase (EC 3.4.13.18), encoded by ((FNEB7-bin-1.genome.CDS.2539)) or ((FNEB7-bin-1.genome.CDS.1841 or FNEB7-bin-1.genome.CDS.2249)) or ((FNEB7-bin-1.genome.CDS.1699)).
- H2O + Gly-Tyr <-> Glycine + L-Tyrosine in the cytosol_0. Gly-Try aminopeptidase (EC 3.4.11.2), encoded by ((FNEB7-bin-1.genome.CDS.2539)) or ((FNEB7-bin-1.genome.CDS.2249 or FNEB7-bin-1.genome.CDS.1841)) or ((FNEB7-bin-1.genome.CDS.1699)).
- H2O + Gly-Gln <-> Glycine + L-Glutamine in the cytosol_0. aminopeptidase (EC 3.4.13.18), encoded by ((FNEB7-bin-1.genome.CDS.2539)) or ((FNEB7-bin-1.genome.CDS.2249 or FNEB7-bin-1.genome.CDS.1841)) or ((FNEB7-bin-1.genome.CDS.1699)).
- H2O + Gly-Cys <-> Glycine + L-Cysteine in the cytosol_0. Gly-Cys aminopeptidase (EC 3.4.11.2), encoded by ((FNEB7-bin-1.genome.CDS.2539)) or ((FNEB7-bin-1.genome.CDS.1841 or FNEB7-bin-1.genome.CDS.2249)) or ((FNEB7-bin-1.genome.CDS.1699)).
- H2O + gly-glu-L <-> L-Glutamate + Glycine in the cytosol_0. methionyl aminopeptidase, encoded by ((FNEB7-bin-1.genome.CDS.2539)) or ((FNEB7-bin-1.genome.CDS.1841 or FNEB7-bin-1.genome.CDS.2249)) or ((FNEB7-bin-1.genome.CDS.1699)).
- ATP + L-Glutamate + 10-Formyltetrahydrofolate -> ADP + Phosphate + H+ + 10-Formyl-THF-L-glutamate in the cytosol_0. 10-Formyltetrahydrofolate:L-glutamate ligase (ADP-forming) (EC 6.3.2.12, 6.3.2.17), encoded by (FNEB7-bin-1.genome.CDS.1689) and (FNEB7-bin-1.genome.CDS.1689).
- H2O + ala-L-glu-L <-> L-Glutamate + L-Alanine in the cytosol_0. methionyl aminopeptidase, encoded by ((FNEB7-bin-1.genome.CDS.2539)) or ((FNEB7-bin-1.genome.CDS.2249 or FNEB7-bin-1.genome.CDS.1841)) or ((FNEB7-bin-1.genome.CDS.1699)).
- 2-Oxoglutarate + 4-Hydroxy-L-glutamate <-> L-Glutamate + 4-Hydroxy-2-oxoglutarate in the cytosol_0. 4-Hydroxy-L-glutamate:2-oxoglutarate aminotransferase (EC 2.6.1.23), encoded by FNEB7-bin-1.genome.CDS.2579.
- ATP + L-Glutamate + H+ <-> ADP + L-Glutamyl 1-phosphate in the cytosol_0. ATP:L-glutamate 1-phosphotransferase (EC 2.7.2.13), encoded by FNEB7-bin-1.genome.CDS.2438.
- H2O + ala-L-Thr-L <-> L-Alanine + L-Threonine in the cytosol_0. methionyl aminopeptidase, encoded by ((FNEB7-bin-1.genome.CDS.2539)) or ((FNEB7-bin-1.genome.CDS.1841 or FNEB7-bin-1.genome.CDS.2249)) or ((FNEB7-bin-1.genome.CDS.1699)).
- H2O + Ala-Gln <-> L-Alanine + L-Glutamine in the cytosol_0. aminopeptidase (EC 3.4.13.18), encoded by ((FNEB7-bin-1.genome.CDS.2539)) or ((FNEB7-bin-1.genome.CDS.1841 or FNEB7-bin-1.genome.CDS.2249)) or ((FNEB7-bin-1.genome.CDS.1699)).
- H2O + ala-L-asp-L <-> L-Alanine + L-Aspartate in the cytosol_0. aminopeptidase (EC 3.4.13.18), encoded by ((FNEB7-bin-1.genome.CDS.2539)) or ((FNEB7-bin-1.genome.CDS.2249 or FNEB7-bin-1.genome.CDS.1841)) or ((FNEB7-bin-1.genome.CDS.1699)).
- H2O + Ala-His <-> L-Alanine + L-Histidine in the cytosol_0. aminopeptidase (EC 3.4.13.18), encoded by ((FNEB7-bin-1.genome.CDS.2539)) or ((FNEB7-bin-1.genome.CDS.2249 or FNEB7-bin-1.genome.CDS.1841)) or ((FNEB7-bin-1.genome.CDS.1699)).
- H2O + H+ + met-L-ala-L <-> L-Alanine + L-Methionine in the cytosol_0. methionyl aminopeptidase, encoded by ((FNEB7-bin-1.genome.CDS.2539)) or ((FNEB7-bin-1.genome.CDS.1841 or FNEB7-bin-1.genome.CDS.2249)) or ((FNEB7-bin-1.genome.CDS.1699)).
- H2O + Gly-Met <-> Glycine + L-Methionine in the cytosol_0. aminopeptidase (EC 3.4.13.18), encoded by ((FNEB7-bin-1.genome.CDS.2539)) or ((FNEB7-bin-1.genome.CDS.2249 or FNEB7-bin-1.genome.CDS.1841)) or ((FNEB7-bin-1.genome.CDS.1699)).
- H2O + Gly-Leu <-> Glycine + L-Leucine in the cytosol_0. Gly-Leu aminopeptidase (EC 3.4.11.2), encoded by ((FNEB7-bin-1.genome.CDS.2539)) or ((FNEB7-bin-1.genome.CDS.1841 or FNEB7-bin-1.genome.CDS.2249)) or ((FNEB7-bin-1.genome.CDS.1699)).
- H2O + Glycodeoxycholate <-> Glycine + Deoxycholate in the cytosol_0. Glycodeoxycholate amidohydrolase (EC 3.5.1.24), encoded by FNEB7-bin-1.genome.CDS.1519.
- H2O + gly-asn-L <-> Glycine + L-Asparagine in the cytosol_0. methionyl aminopeptidase, encoded by ((FNEB7-bin-1.genome.CDS.2539)) or ((FNEB7-bin-1.genome.CDS.1841 or FNEB7-bin-1.genome.CDS.2249)) or ((FNEB7-bin-1.genome.CDS.1699)).
- H2O + Taurodeoxycholate <-> Taurine + Deoxycholate in the cytosol_0. Taurodeoxycholate amidohydrolase (EC 3.5.1.24), encoded by FNEB7-bin-1.genome.CDS.1519.
- H2O + 2 NAD + L-Histidinol <-> 2 NADH + 3 H+ + L-Histidine in the cytosol_0. L-Histidinol:NAD+ oxidoreductase (EC 1.1.1.23), encoded by FNEB7-bin-1.genome.CDS.2627.
- ATP + L-Tyrosine + L-Cysteine + 1-deoxy-D-xylulose5-phosphate -> H2O + CO2 + PPi + AMP + L-Alanine + 2 H+ + 4-Methyl-5--2-phosphoethyl-thiazole + 4-Hydroxy-benzylalcohol in the cytosol_0. thiazole phosphate synthesis, encoded by FNEB7-bin-1.genome.CDS.2362 or FNEB7-bin-1.genome.CDS.1852.
- ATP + Guanidinoethyl methyl phosphate <-> ADP + H+ + N'-Phosphoguanidinoethyl methyl phosphate in the cytosol_0. ATP:guanidinoethyyl-methyl-phosphate phosphotransferase (EC 2.7.3.7), encoded by FNEB7-bin-1.genome.CDS.2181.
- Succinylbenzoyl-CoA -> CoA + 1-4-Dihydroxy-2-naphthoate in the cytosol_0. O-Succinylbenzoyl-CoA 1,4-dihydroxy-2-naphthoate-lyase (EC 4.1.3.36), encoded by FNEB7-bin-1.genome.CDS.2067.
- ATP + H+ + ribose-5-phosphate <-> ADP + Ribose 1,5-bisphosphate in the cytosol_0. ATP:D-ribose-5-phosphate 1-phosphotransferase (EC 2.7.1.18), encoded by FNEB7-bin-1.genome.CDS.2079.
- FADH2 + Ubiquinone-8 -> FAD + H+ + Ubiquinol-8 in the cytosol_0. succinate dehyrdogenase, encoded by (FNEB7-bin-1.genome.CDS.1484) and (FNEB7-bin-1.genome.CDS.1485).
- H+ + Myristoyl-ACP + 1-tetradecanoyl-sn-glycerol 3-phosphate -> ACP + 1,2-ditetradecanoyl-sn-glycerol 3-phosphate in the cytosol_0. 1-tetradecanoyl-sn-glycerol 3-phosphate O-acyltransferase (n-C14:0) (EC 2.3.1.51), encoded by FNEB7-bin-1.genome.CDS.1811 or FNEB7-bin-1.genome.CDS.1757 or FNEB7-bin-1.genome.CDS.1834.
- NADH + H+ + 15-methyl-trans-hexa-dec-2-enoyl-ACP -> NAD + 15-methyl-hexa-decanoyl-ACP in the cytosol_0. 15-methyl-trans-hexa-dec-2-enoyl-ACP:NAD+ oxidoreductase (A-specific) (EC 1.3.1.0), encoded by FNEB7-bin-1.genome.CDS.2457.
- H2O + LACT <-> D-Glucose + Galactose in the cytosol_0. Lactose galactohydrolase (EC 3.2.1.108, 3.2.1.23), encoded by ((FNEB7-bin-1.genome.CDS.2593)) or ((FNEB7-bin-1.genome.CDS.2593)).
- D-Glucose <-> D-Fructose in the cytosol_0. D glucose aldose ketose isomerase (EC 5.3.1.5), encoded by ((FNEB7-bin-1.genome.CDS.2740)) or ((FNEB7-bin-1.genome.CDS.2442)).
- ATP + D-Fructose <-> ADP + H+ + D-fructose-6-phosphate in the cytosol_0. ATP:D-fructose 6-phosphotransferase (EC 2.7.1.1, 2.7.1.4), encoded by FNEB7-bin-1.genome.CDS.2163.
- ADP + D-fructose-6-phosphate <-> AMP + 2 H+ + D-fructose-1,6-bisphosphate in the cytosol_0. ADP:D-fructose-6-phosphate 1-phosphotransferase (EC 2.7.1.146), encoded by FNEB7-bin-1.genome.CDS.2135.
- D-glucose-6-phosphate <-> D-fructose-6-phosphate in the cytosol_0. D glucose 6 phosphate aldose ketose isomerase (EC 5.3.1.9), encoded by FNEB7-bin-1.genome.CDS.2442.
- H2O + alpha-Methyl-D-glucoside <-> D-Glucose + Methanol in the cytosol_0. beta-glucosidase (methyl-alpha-D-glucoside) (EC 3.2.1.21), encoded by FNEB7-bin-1.genome.CDS.2127.
- H2O + beta-Methylglucoside <-> D-Glucose + Methanol in the cytosol_0. beta-glucosidase (EC 3.2.1.21), encoded by FNEB7-bin-1.genome.CDS.2127.
- H2O + Cyanoglycoside <-> D-Glucose + Cyanohydrin in the cytosol_0. Cyanoglycoside glucohydrolase (EC 3.2.1.21), encoded by FNEB7-bin-1.genome.CDS.2091.
- H2O2 + Methanol <-> 2 H2O + Formaldehyde in the cytosol_0. methanol hydrogen peroxide oxidoreductase (EC 1.11.1.21, 1.11.1.6, 1.11.1.7), encoded by ((FNEB7-bin-1.genome.CDS.2602)) or ((FNEB7-bin-1.genome.CDS.2602)).
- NAD + Formaldehyde + Mycothiol <-> NADH + H+ + S-Formylmycothiol in the cytosol_0. formaldehyde:NAD+ oxidoreductase (mycothiol-formylating) (EC 1.2.1.-, 1.2.1.66), encoded by FNEB7-bin-1.genome.CDS.2115.
- 2-Dehydropantoate <-> Formaldehyde + 3-Methyl-2-oxobutanoate in the cytosol_0. 2 dehydropantoate formaldehyde lyase 3 methyl 2 oxobutanoate forming (EC 2.1.2.11, 4.1.2.12), encoded by FNEB7-bin-1.genome.CDS.2228.
- H2O + GA1 <-> Galactose + GA2 in the cytosol_0. Gal beta1 3GalNAc beta1 4Gal beta1 4Glc beta1 1Cer galactohydrolase (EC 3.2.1.23), encoded by FNEB7-bin-1.genome.CDS.2593.
- H2O + GM2 <-> Neu5Ac + GA2 in the cytosol_0. rxn06752 (EC 3.2.1.18), encoded by FNEB7-bin-1.genome.CDS.2127.
- Neu5Ac + LacCer <-> H2O + GM3 in the cytosol_0. rxn06394 (EC 3.2.1.18), encoded by FNEB7-bin-1.genome.CDS.2127.
- H2O + GT1b <-> Neu5Ac + GD1b in the cytosol_0. rxn03467 (EC 3.2.1.18), encoded by FNEB7-bin-1.genome.CDS.2127.
- Neu5Ac + GM1 <-> H2O + GD1a in the cytosol_0. rxn06760 (EC 3.2.1.18), encoded by FNEB7-bin-1.genome.CDS.2127.
- Neu5Ac + GT1b <-> H2O + GQ1 in the cytosol_0. Acylneuraminyl hydrolase (EC 3.2.1.18), encoded by FNEB7-bin-1.genome.CDS.2127.
- ATP + Nucleoside phosphate <-> ADP + NDP in the cytosol_0. ATP:nucleoside-phosphate phosphotransferase (EC 2.7.4.4), encoded by FNEB7-bin-1.genome.CDS.1920.
- S-Adenosyl-L-methionine + tRNA uridine <-> 2 H+ + 5-Methylthioadenosine + tRNA 3-(3-amino-3-carboxypropyl)-uridine in the cytosol_0. S Adenosyl L methionine tRNA uridine 3 3 amino 3 carboxypropyltransferase (EC 2.5.1.25), encoded by FNEB7-bin-1.genome.CDS.2847.
- NAD + CoA + 3-Oxo-2-methylpropanoate <-> NADH + CO2 + Propionyl-CoA in the cytosol_0. 2-Methyl-3-oxopropanoate:NAD+ oxidoreductase (CoA-propanoylating) (EC 1.2.1.27), encoded by FNEB7-bin-1.genome.CDS.1988.
- NADP + 2,6-Dioxo-6-phenylhexanoate <-> NADPH + H+ + 2,6-Dioxo-6-phenylhexa-3-enoate in the cytosol_0. 2,6-dioxo-6-phenylhexanoate:NADP+ delta2-oxidoreductase (EC 1.3.1.40), encoded by FNEB7-bin-1.genome.CDS.1965.
- NADH + H+ + 6-methyl-trans-oct-2-enoyl-ACP -> NAD + 6-methyl-octanoyl-ACP in the cytosol_0. 6-methyl-trans-oct-2-enoyl-ACP:NAD+ oxidoreductase (A-specific) (EC 1.3.1.0), encoded by FNEB7-bin-1.genome.CDS.2457.
- Malonyl-acyl-carrierprotein- + 6-methyl-octanoyl-ACP -> CO2 + ACP + 8-methyl-3-oxo-decanoyl-ACP in the cytosol_0. 6-methyl-octanoyl-ACP:malonyl-[acyl-carrier-protein] C-acyltransferase (decarboxylating) (EC 2.3.1.0), encoded by (FNEB7-bin-1.genome.CDS.2369) and (FNEB7-bin-1.genome.CDS.2367).
- NADPH + H+ + 8-methyl-3-oxo-decanoyl-ACP <-> NADP + 8-methyl-3-hydroxy-decanoyl-ACP in the cytosol_0. 8-methyl-3-oxo-decanoyl-ACP:NADP+ oxidoreductase (EC 1.1.1.0), encoded by FNEB7-bin-1.genome.CDS.1735 or FNEB7-bin-1.genome.CDS.2456 or FNEB7-bin-1.genome.CDS.2131.
- H2O + Glycerophosphoglycerol -> H+ + Glycerol-3-phosphate + Glycerol in the cytosol_0. Glycerophosphodiester phosphodiesterase (Glycerophosphoglycerol) (EC 3.1.4.46), encoded by FNEB7-bin-1.genome.CDS.1769.
- Glycerol-3-phosphate + CDP-1,2-dihexadecanoylglycerol <-> CMP + Phosphatidylglycerophosphate dihexadecanoyl in the cytosol_0. Phosphatidylglycerol synthase (n-C16:0) (EC 2.7.8.5), encoded by FNEB7-bin-1.genome.CDS.1635 or FNEB7-bin-1.genome.CDS.1883 or FNEB7-bin-1.genome.CDS.1963.
- Glycerol-3-phosphate + CDP-1,2-dioctadec-11-enoylglycerol <-> CMP + Phosphatidylglycerophosphate dioctadec-11-enoyl in the cytosol_0. Phosphatidylglycerol synthase (n-C18:1) (EC 2.7.8.5), encoded by FNEB7-bin-1.genome.CDS.1963 or FNEB7-bin-1.genome.CDS.1883 or FNEB7-bin-1.genome.CDS.1635.
- Glycerol-3-phosphate + Q <-> Glycerone-phosphate + QH2 in the cytosol_0. sn-glycerol 3-phosphate:ubiquinone oxidoreductase (EC 1.1.5.3), encoded by FNEB7-bin-1.genome.CDS.2590.
- Glycerol-3-phosphate + Chinone <-> Glycerone-phosphate + Quinol in the cytosol_0. sn-glycerol 3-phosphate:quinone oxidoreductase (EC 1.1.5.3), encoded by FNEB7-bin-1.genome.CDS.2590.
- Glycerol-3-phosphate + CDP-1,2-ditetradec-7-enoylglycerol <-> CMP + Phosphatidylglycerophosphate ditetradec-7-enoyl in the cytosol_0. Phosphatidylglycerol synthase (n-C14:1) (EC 2.7.8.5), encoded by FNEB7-bin-1.genome.CDS.1635 or FNEB7-bin-1.genome.CDS.1963 or FNEB7-bin-1.genome.CDS.1883.
- Glycerol-3-phosphate + CDP-1,2-didodecanoylglycerol <-> CMP + Phosphatidylglycerophosphate didodecanoyl in the cytosol_0. Phosphatidylglycerol synthase (n-C12:0) (EC 2.7.8.5), encoded by FNEB7-bin-1.genome.CDS.1883 or FNEB7-bin-1.genome.CDS.1963 or FNEB7-bin-1.genome.CDS.1635.
- Glycerol-3-phosphate + CDP-1,2-dihexadec-9-enoylglycerol <-> CMP + Phosphatidylglycerophosphate dihexadec-9-enoyl in the cytosol_0. Phosphatidylglycerol synthase (n-C16:1) (EC 2.7.8.5), encoded by FNEB7-bin-1.genome.CDS.1883 or FNEB7-bin-1.genome.CDS.1963 or FNEB7-bin-1.genome.CDS.1635.
- NADH + H+ + 12-methyl-trans-tetra-dec-2-enoyl-ACP -> NAD + 12-methyl-tetra-decanoyl-ACP in the cytosol_0. 12-methyl-trans-tetra-dec-2-enoyl-ACP:NAD+ oxidoreductase (A-specific) (EC 1.3.1.0), encoded by FNEB7-bin-1.genome.CDS.2457.
- Malonyl-acyl-carrierprotein- + 12-methyl-tetra-decanoyl-ACP -> CO2 + ACP + 14-methyl-3-oxo-hexa-decanoyl-ACP in the cytosol_0. 12-methyl-tetra-decanoyl-ACP:malonyl-[acyl-carrier-protein] C-acyltransferase (decarboxylating) (EC 2.3.1.0), encoded by (FNEB7-bin-1.genome.CDS.2369) and (FNEB7-bin-1.genome.CDS.2367).
- NADPH + H+ + 14-methyl-3-oxo-hexa-decanoyl-ACP <-> NADP + 14-methyl-3-hydroxy-hexa-decanoyl-ACP in the cytosol_0. 14-methyl-3-oxo-hexa-decanoyl-ACP:NADP+ oxidoreductase (EC 1.1.1.0), encoded by FNEB7-bin-1.genome.CDS.2131 or FNEB7-bin-1.genome.CDS.2456 or FNEB7-bin-1.genome.CDS.1735.
- NADH + H+ + 2-C-methyl-D-erythritol2-4-cyclodiphosphate -> H2O + NAD + 1-Hydroxy-2-methyl-2-butenyl 4-diphosphate in the cytosol_0. 2C methyl D erythritol 2 4 cyclodiphosphate dehydratase, encoded by FNEB7-bin-1.genome.CDS.1656.
- NAD + (R)-Mandelate <-> NADH + H+ + Benzoylformate in the cytosol_0. rxn02687 (EC 1.1.1.379, 1.2.1.-), encoded by FNEB7-bin-1.genome.CDS.2115.
- NADH + 2 H+ + Riboflavin <-> NAD + Reduced riboflavin in the cytosol_0. reduced riboflavin NAD oxidoreductase (EC 1.5.1.30, 1.5.1.41), encoded by FNEB7-bin-1.genome.CDS.2229.
- NAD + TTP <-> NADP + H+ + dTDP in the cytosol_0. NAD kinase (dTTP) (EC 2.7.1.23), encoded by FNEB7-bin-1.genome.CDS.1975.
- 24 UDP-N-acetylglucosamine + Palmitoyllipoteichoic acid (n=24), linked, unsubstituted <-> 24 UDP + Palmitoyllipoteichoic acid (n=24), linked, N-acetyl-D-glucosamine in the cytosol_0. palmitoyl-lipoteichoic acid synthesis (n=24), linked, N-acetylglucosamine substituted (EC 2.7.8.-), encoded by FNEB7-bin-1.genome.CDS.1620.